SRR9221904.asm1 (Gibbons-Lab/2021_microbiome_course_data): Starch and sucrose metabolism
Organism: an organism or community that the file does not name
13 reactions and 14 genes.
The model file names no subsystems; reactions are grouped by the subsystem or pathway that their identifiers have in BiGG, VMH, KEGG or MetaCyc, so a group may be only a fragment of its pathway.

1. 6PHBG_2
   Cellobiose 6 phosphate C12H21O14P + H2O -> D-Glucose 6-phosphate + D-Glucose + 2 H+  (cytosol)
   Genes: k79_28_50 or k79_37_105 or k79_99_28

2. Maltose 6  phosphate glucosidase (MAL6PG), EC 3.2.1.122
   H2O + Maltose 6'-phosphate <-> D-Glucose 6-phosphate + D-Glucose  (cytosol)
   Genes: k79_37_105 or k79_99_28

3. Beta-glucosidase (BGLA), EC 3.2.1.21, 3.2.1.74
   Cellobiose + H2O <-> 2 D-Glucose  (cytosol)
   Genes: k79_101_146 or k79_28_50

4. Beta-glucoside kinase (BGLK)
   ATP + Cellobiose + H2O -> ADP + D-Glucose 6-phosphate + D-Glucose + H+  (cytosol)
   Genes: k79_6_12

5. FFSD_2
   H2O + Sucrose 6-phosphate -> Beta-D-fructose + D-Glucose 6-phosphate  (cytosol)
   Genes: k79_101_110

6. Glycogen synthase  ADPGlc   4 units (GLCS3_1)
   4 ADPglucose -> 4 ADP + Glycogen 4 units linear glucan + 4 H+  (cytosol)
   Genes: k79_100_99

7. 1 4 alpha glucan branching enzyme  glyg4n   bglyg4n (GLBRAN3)
   Glycogen 4 units linear glucan -> Branching glycogen 4 units  (cytosol)
   Genes: k79_40_20

8. Glycogen debranching enzyme  bglyg4n   glyg4n (GLDBRAN3)
   Branching glycogen 4 units -> Glycogen 4 units linear glucan  (cytosol)
   Genes: k79_97_66

9. Isoamylase (ISOAML)
   Branching glycogen 4 units + H2O -> Maltotetraose  (cytosol)
   Genes: k79_97_66

10. RXN-12960 (MAK)
   ATP + Maltose <-> ADP + H+ + Alpha-maltose 1-phosphate  (cytosol)
   Genes: k79_48_3

11. Maltosyltransferase  4 units specific (MALTT)
   2 Alpha-maltose 1-phosphate -> Glycogen 4 units linear glucan + 2 Phosphate  (cytosol)
   Genes: k79_49_24

12. Alpha glucosidase (MALT), EC 3.2.1.20
   H2O + Maltose -> 2 D-Glucose  (cytosol)
   Genes: k79_23_19 or k79_61_27

13. MNXR86162 (PEPA)
   Maltose + Phosphate -> H2O + Maltose 6'-phosphate  (cytosol)
   Genes: k79_51_27

Genes: k79_28_50, k79_37_105, k79_99_28, k79_101_146, k79_6_12, k79_101_110, k79_40_20, k79_100_99, k79_97_66, k79_48_3, k79_23_19, k79_61_27, k79_49_24, k79_51_27